One subsystem of Bdellovibrio bacteriovorus HD100 (ModelSEED/ProjectNotebooks), a genome-scale metabolic model of Bdellovibrio bacteriovorus HD100: 57 reactions and 33 genes.
The model file names no subsystems; reactions are grouped by the subsystem or pathway that their identifiers have in BiGG, VMH, KEGG or MetaCyc, so a group may be only a fragment of its pathway.

1. 5-Phosphoribosylamine:pyrophosphate phosphoribosyltransferase, EC 2.4.2.14
   H2O + PRPP + L-Glutamine => 5-Phosphoribosylamine + L-Glutamate + PPi  (cytosol)
   Genes: peg_2758

2. 5-Phospho-D-ribosylamine:glycine ligase (ADP-forming), EC 6.3.4.13
   5-Phosphoribosylamine + Glycine + ATP => GAR + Phosphate + ADP + H+  (cytosol)
   Genes: peg_2755

3. 10-Formyltetrahydrofolate:5'-phosphoribosylglycinamide, EC 2.1.2.2
   GAR + 10-Formyltetrahydrofolate <=> N-Formyl-GAR + Tetrahydrofolate + H+  (cytosol)
   Genes: peg_2754

4. 10-Formyltetrahydrofolate:5'-phosphoribosyl-5-amino-4-, EC 2.1.2.3
   10-Formyltetrahydrofolate + AICAR <=> Tetrahydrofolate + FAICAR  (cytosol)
   Genes: peg_2751

5. IMP 1,2-hydrolase (decyclizing), EC 2.1.2.3, 3.5.4.10
   H2O + IMP <=> FAICAR  (cytosol)
   Genes: peg_2751

6. 5'-Phosphoribosylformylglycinamide:L-glutamine amido-ligase, EC 6.3.5.3
   H2O + N-Formyl-GAR + ATP + L-Glutamine => Phosphate + 5'-Phosphoribosylformylglycinamidine + L-Glutamate + ADP + H+  (cytosol)
   Genes: peg_2753 and peg_2752

7. 2-(Formamido)-N1-(5-phosphoribosyl)acetamidine cyclo-ligase, EC 6.3.3.1
   ATP + 5'-Phosphoribosylformylglycinamidine <=> AIR + Phosphate + ADP + H+  (cytosol)
   Genes: peg_2750

8. Xanthosine:orthophosphate ribosyltransferase, EC 2.4.2.-, 2.4.2.1
   Xanthosine + Phosphate + H+ <=> XAN + Ribose 1-phosphate  (cytosol)
   Genes: peg_3532

9. Xanthine:NAD+ oxidoreductase, EC 1.17.1.4
   H2O + HYXN + NAD <=> XAN + NADH + H+  (cytosol)
   Genes: peg_2405 and peg_2406

10. Xanthine:oxygen oxidoreductase, EC 1.17.3.2
   H2O + O2 + XAN => H2O2 + Urate  (cytosol)
   Genes: peg_2405

11. xanthine:NAD+ oxidoreductase, EC 1.1.1.204, 1.17.1.4
   H2O + NAD + XAN <=> Urate + NADH + H+  (cytosol)
   Genes: peg_2405 and peg_2406

12. XMP:pyrophosphate phosphoribosyltransferase, EC 2.4.2.22, 2.4.2.8
   PRPP + XAN => XMP + PPi  (cytosol)
   Genes: peg_111 or peg_2951

13. Xanthosine-5'-phosphate:L-glutamine amido-ligase (AMP-forming), EC 6.3.5.2
   H2O + XMP + ATP + L-Glutamine => GMP + L-Glutamate + PPi + AMP + H+  (cytosol)
   Genes: peg_1903

14. ATP:(d)GMP phosphotransferase, EC 2.7.4.8
   GMP + ATP <=> GDP + ADP  (cytosol)
   Genes: peg_1423

15. IMP:NAD+ oxidoreductase, EC 1.1.1.205
   H2O + IMP + NAD <=> XMP + NADH + H+  (cytosol)
   Genes: peg_1619 or peg_1904

16. guanosine:orthophosphate ribosyltransferase, EC 2.4.2.1, 2.4.2.15
   Phosphate + Guanosine + H+ <=> Guanine + Ribose 1-phosphate  (cytosol)
   Genes: peg_3532

17. GMP:pyrophosphate phosphoribosyltransferase, EC 2.4.2.22, 2.4.2.7, 2.4.2.8
   PRPP + Guanine => GMP + PPi  (cytosol)
   Genes: peg_111 or peg_2951

18. Deoxyguanosine:orthophosphate ribosyltransferase, EC 2.4.2.1, 2.4.2.4
   Deoxyguanosine + Phosphate + H+ <=> deoxyribose-1-phosphate + Guanine  (cytosol)
   Genes: peg_3532

19. Deoxyadenosine:orthophosphate ribosyltransferase, EC 2.4.2.1
   Deoxyadenosine + Phosphate + H+ <=> deoxyribose-1-phosphate + Adenine  (cytosol)
   Genes: peg_3532

20. AMP phosphoribohydrolase, EC 3.2.2.4
   H2O + AMP <=> Adenine + ribose-5-phosphate  (cytosol)
   Genes: peg_1113

21. AMP:pyrophosphate phosphoribosyltransferase, EC 2.4.2.7, 2.4.2.8
   Adenine + PRPP => PPi + AMP  (cytosol)
   Genes: peg_767

22. Adenosine:orthophosphate ribosyltransferase, EC 2.4.2.1
   Phosphate + H+ + Adenosine <=> Adenine + Ribose 1-phosphate  (cytosol)
   Genes: peg_3532

23. inosine:orthophosphate ribosyltransferase, EC 2.4.2.1, 2.4.2.15
   Phosphate + Inosine + H+ <=> HYXN + Ribose 1-phosphate  (cytosol)
   Genes: peg_3532

24. Hypoxanthine:oxygen oxidoreductase, EC 1.17.3.2
   H2O + HYXN + O2 => H2O2 + XAN  (cytosol)
   Genes: peg_2405

25. IMP:pyrophosphate phosphoribosyltransferase, EC 2.4.2.8
   HYXN + PRPP => IMP + PPi  (cytosol)
   Genes: peg_111 or peg_2951

26. ATP:inosine 5'-phosphotransferase, EC 2.7.1.73
   ATP + Inosine <=> IMP + ADP  (cytosol)
   Genes: GAP

27. IMP:L-aspartate ligase (GDP-forming), EC 6.3.4.4
   GTP + L-Aspartate + IMP => Adenylosuccinate + GDP + Phosphate + 2 H+  (cytosol)
   Genes: peg_1323

28. N6-(1,2-Dicarboxyethyl)AMP AMP-lyase, EC 4.3.2.2
   Adenylosuccinate <=> Fumarate + AMP  (cytosol)
   Genes: peg_1777

29. 1-(5'-Phosphoribosyl)-5-amino-4-(N-succinocarboxamide)-imidazole, EC 4.3.2.2
   SAICAR <=> Fumarate + AICAR  (cytosol)
   Genes: peg_1777

30. Deoxyinosine:orthophosphate ribosyltransferase, EC 2.4.2.1, 2.4.2.4
   Phosphate + Deoxyinosine + H+ <=> deoxyribose-1-phosphate + HYXN  (cytosol)
   Genes: peg_3532

31. Guanosine 5'-triphosphate pyrophosphohydrolase, EC 3.6.1.19, 3.6.1.8
   GTP + H2O => GMP + PPi  (cytosol)
   Genes: peg_1345

32. ATP:GTP 3'-pyrophosphotransferase, EC 2.7.6.5
   GTP + ATP <=> Guanosine 5'-triphosphate,3'-diphosphate + AMP  (cytosol)
   Genes: peg_1425

33. 2'-Deoxyinosine-5'-triphosphate pyrophosphohydrolase, EC 3.6.1.-, 3.6.1.19
   H2O + dITP => PPi + dIMP  (cytosol)
   Genes: peg_1345

34. ATP:nucleoside-diphosphate phosphatransferase, EC 2.7.4.6
   ATP + IDP <=> ADP + ITP  (cytosol)
   Genes: peg_3504

35. Inosine 5'-triphosphate pyrophosphohydrolase, EC 3.6.1.-, 3.6.1.19, 3.6.1.8
   H2O + ITP => IMP + PPi  (cytosol)
   Genes: peg_1345

36. 1-(5-Phospho-D-ribosyl)-5-amino-4-imidazolecarboxylate carboxy-lyase, EC 4.1.1.21
   5'-Phosphoribosyl-4-carboxy-5-aminoimidazole + H+ => CO2 + AIR  (cytosol)
   Genes: peg_2757

37. ADPribose ribophosphohydrolase, EC 3.6.1.-, 3.6.1.13, 3.6.1.21
   H2O + ADPribose => AMP + ribose-5-phosphate  (cytosol)
   Genes: peg_2915

38. Deoxyadenosine aminohydrolase, EC 3.5.4.4
   Deoxyadenosine + H2O + H+ => Deoxyinosine + NH3  (cytosol)
   Genes: peg_3182

39. Ribonucleotide reductase: ATP, EC 1.17.4.2
   trdrd + ATP => H2O + trdox + dATP  (cytosol)
   Genes: peg_2367

40. ATP:nucleoside-diphosphate phosphatransferase, EC 2.7.4.6
   ATP + dADP <=> dATP + ADP  (cytosol)
   Genes: peg_3504

41. Ribonucleotide reductase: GDP, EC 1.17.4.1
   trdrd + GDP => dGDP + H2O + trdox  (cytosol)
   Genes: peg_1811 and peg_1812

42. ATP:(d)GMP phosphotransferase, EC 2.7.4.12, 2.7.4.8
   dGMP + ATP <=> dGDP + ADP  (cytosol)
   Genes: peg_1423

43. ATP:nucleoside-diphosphate phosphatransferase, EC 2.7.4.6
   dGDP + ATP <=> dGTP + ADP  (cytosol)
   Genes: peg_3504

44. 2'-Deoxyguanosine 5'-triphosphate pyrophosphohydrolase, EC 3.6.1.-, 3.6.1.19
   H2O + dGTP => dGMP + PPi  (cytosol)
   Genes: peg_1345

45. dGTP triphosphohydrolase, EC 3.1.5.1
   H2O + dGTP <=> Deoxyguanosine + Triphosphate + H+  (cytosol)
   Genes: peg_371

46. Ribonucleotide reductase: GTP, EC 1.17.4.2
   GTP + trdrd => H2O + dGTP + trdox  (cytosol)
   Genes: peg_2367

47. Ribonucleotide reductase: ADP, EC 1.17.4.1
   trdrd + ADP => H2O + trdox + dADP  (cytosol)
   Genes: peg_1811 and peg_1812

48. ATP:AMP phosphotransferase, EC 2.7.4.11, 2.7.4.3
   ATP + dAMP <=> dADP + ADP  (cytosol)
   Genes: peg_2709

49. XTP pyrophosphohydrolase, EC 3.6.1.-, 3.6.1.19, 3.6.1.66
   H2O + XTP => XMP + PPi  (cytosol)
   Genes: peg_1345

50. Adenosine aminohydrolase, EC 3.5.4.4
   H2O + H+ + Adenosine => Inosine + NH3  (cytosol)
   Genes: peg_3182

51. ATP:nucleoside-diphosphate phosphatransferase, EC 2.7.4.6
   GDP + ATP <=> GTP + ADP  (cytosol)
   Genes: peg_3504

52. Guanosine-3',5'-bis(diphosphate) 3'-pyrophosphohydrolase, EC 3.1.7.2
   H2O + Guanosine 3',5'-bis(diphosphate) => GDP + PPi  (cytosol)
   Genes: peg_1425

53. 1-(5-Phosphoribosyl)-5-amino-4-carboxyimidazole:L-aspartate ligase, EC 6.3.2.6
   L-Aspartate + 5'-Phosphoribosyl-4-carboxy-5-aminoimidazole + ATP => Phosphate + SAICAR + ADP + 2 H+  (cytosol)
   Genes: peg_2756

54. ATP phosphohydrolase (protein-secreting), EC 3.6.1.15, 3.6.1.3, 3.6.1.5
   H2O + ATP => Phosphate + ADP + H+  (cytosol)
   Genes: none (spontaneous)

55. ATP:AMP phosphotransferase, EC 2.7.4.3
   ATP + AMP <=> 2 ADP  (cytosol)
   Genes: peg_2709

56. rxn04457
   5-Hydroxy-2-oxo-4-ureido-2,5-dihydro-1H-imidazole-5-carboxylate + H+ => CO2 + (R)-Allantoin  (cytosol)
   Genes: none (spontaneous)

57. rxn04456, EC 4.1.1.-
   5-Hydroxy-2-oxo-4-ureido-2,5-dihydro-1H-imidazole-5-carboxylate + H+ => CO2 + (S)(+)-Allantoin_C4H6N4O3  (cytosol)
   Genes: none (spontaneous)

Subsystem: Purine metabolism